# Cardiolipin Biosynthesis CL(11:0/11:0/a-17:0/a-25:0) (PW258948)

Organism: Mus musculus
Category: Metabolic
Propagated by homology from PW184448

## Description
Cardiolipin (CL) is an important component of the inner mitochondrial membrane where it constitutes about 20% of the total lipid composition. It is essential for the optimal function of numerous enzymes that are involved in mitochondrial energy metabolism (Wikipedia). Cardiolipin biosynthesis occurs mainly in the mitochondria, but there also exists an alternative synthesis route for CDP-diacylglycerol that takes place in the endoplasmic reticulum. This second route may supplement this pathway. All membrane-localized enzymes are coloured dark green in the image. First, dihydroxyacetone phosphate (or glycerone phosphate) from glycolysis is used by the cytosolic enzyme glycerol-3-phosphate dehydrogenase [NAD(+)] to synthesize sn-glycerol 3-phosphate. Second, the mitochondrial outer membrane enzyme glycerol-3-phosphate acyltransferase esterifies an acyl-group to the sn-1 position of sn-glycerol 3-phosphate to form 1-acyl-sn-glycerol 3-phosphate (lysophosphatidic acid or LPA). Third, the enzyme 1-acyl-sn-glycerol-3-phosphate acyltransferase converts LPA into phosphatidic acid (PA or 1,2-diacyl-sn-glycerol 3-phosphate) by esterifying an acyl-group to the sn-2 position of the glycerol backbone. PA is then transferred to the inner mitochondrial membrane to continue cardiolipin synthesis. Fourth, magnesium-dependent phosphatidate cytidylyltransferase catalyzes the conversion of PA into CDP-diacylglycerol. Fifth, CDP-diacylglycerol--glycerol-3-phosphate 3-phosphatidyltransferase synthesizes phosphatidylglycerophosphate (PGP). Sixth, phosphatidylglycerophosphatase and protein-tyrosine phosphatase dephosphorylates PGP to form phosphatidylglycerol (PG). Last, cardiolipin synthase catalyzes the synthesis of cardiolipin by transferring a phosphatidyl group from a second CDP-diacylglycerol to PG. It requires a divalent metal cation cofactor.

## Reactions among these elements
1. Dihydroxyacetone phosphate + NADH => Glycerol 3-phosphate + NAD; enzyme: Glycerol-3-phosphate dehydrogenase [NAD(+)], cytoplasmic (Gpd1)

## Proteins
Glycerol-3-phosphate dehydrogenase [NAD(+)], cytoplasmic (Gpd1, P13707); Glycerol-3-phosphate dehydrogenase [NAD(+)], cytoplasmic (Gpd1, Q5DTS5); 1-Acyl-sn-glycerol-3-phosphate acyltransferase epsilon (Agpat5, Q9D1E8); 1-acyl-sn-glycerol-3-phosphate acyltransferase epsilon (Agpat5, Q8CGN6); Phosphatidate cytidylyltransferase 2 (Cds2, Q99L43); Phosphatidate cytidylyltransferase 2 (Cds2, Q6NSU1); CDP-diacylglycerol--glycerol-3-phosphate 3-phosphatidyltransferase, mitochondrial (Pgs1, Q8BHF7); CDP-diacylglycerol--glycerol-3-phosphate 3-phosphatidyltransferase, mitochondrial (Pgs1, Q8R4R7); Phosphatidylglycerophosphatase and protein-tyrosine phosphatase 1 (Ptpmt1, Q66GT5); Phosphatidylglycerophosphatase and protein-tyrosine phosphatase 1 (Ptpmt1, Q9D622); Glycerol-3-phosphate acyltransferase; Cardiolipin synthase

## Genes in the diagram
Gpam, Crls1

## Metabolites
CDP-DG(a-17:0/a-25:0); Coenzyme A; Cytidine monophosphate; Cytidine triphosphate; Dihydroxyacetone phosphate; Glycerol 3-phosphate; Hydrogen Ion; NAD; NADH; PG(16:0/16:0); Phosphate; Pyrophosphate; Undecanoyl-CoA; Water